Glyoxylate and dicarboxylate metabolism in an organism or community that the file does not name
Subsystem of SRR9222088.asm1 (Gibbons-Lab/2021_microbiome_course_data), a genome-scale metabolic model of an organism or community that the file does not name. It holds 5 reactions and 4 genes.
The model file names no subsystems; reactions are grouped by the subsystem or pathway that their identifiers have in BiGG, VMH, KEGG or MetaCyc, so a group may be only a fragment of its pathway.

1. 2-dehydro-3-deoxy-phosphogluconate aldolase, EC 4.1.3.16, 4.1.3.42
   4 Hydroxy 2 oxoglutarate <-> Glyoxylate + Pyruvate  (cytosol)

2. Serine-glyoxilate aminotransferase, EC 2.6.1.45
   Glyoxylate + L-Serine <-> Glycine + Hydroxypyruvate  (cytosol)

3. Glycolate oxidase, EC 1.1.3.15
   Glycolate + O2 -> Glyoxylate + Hydrogen peroxide  (cytosol)
   Genes: k141_301_3

4. (3R)-3-Hydroxybutanoyl-CoA hydro-lyase, EC 4.2.1.55
   (R)-3-Hydroxybutyryl-CoA <-> Crotonoyl-CoA + H2O  (cytosol)
   Genes: k141_323_27 or k141_323_28

5. Tartronate semialdehyde reductase (NADP)
   2-Hydroxy-3-oxopropanoate + H+ + NADPH -> (R)-Glycerate + NADP+  (cytosol)
   Genes: k141_17_45